Histidine metabolism in Homo sapiens
Subsystem of blankName (QuantitativeBiology/ai-hackathon-humangem), a genome-scale metabolic model of Homo sapiens. It holds 20 reactions and 56 genes.

1. MAR04426, EC 2.3.1.88
   acetylcarnosine + CoA + H+ <=> acetyl-CoA + carnosine  (cytosol)
   Genes: NAA10 or NAA60 or NAA30 or NAA11 or NAA15 or NAA20
   Evidence: PMID 9916263, 11390029, 1127438
   MetaNetX MNXR103608

2. MAR05338, EC 2.3.1.199
   acetyl-CoA + S-[2-carboxy-1-(1H-imidazol-4-yl)ethyl]-L-cysteine => CoA + H+ + N-acetyl-S-[2-carboxy-1-(1H-imidazol-4-yl)ethyl]-L-cysteine  (cytosol)
   Genes: ELOVL5 or ELOVL1 or ELOVL4 or ELOVL3 or ELOVL7 or ELOVL6 or ELOVL2
   Evidence: PMID 8898873, 11669511
   MetaNetX MNXR103988

3. MAR05339, EC 3.5.1.-
   H2O + N-acetyl-S-[2-carboxy-1-(1H-imidazol-4-yl)ethyl]-L-cysteine <=> acetate + S-[2-carboxy-1-(1H-imidazol-4-yl)ethyl]-L-cysteine  (cytosol)
   Genes: SIRT2 or SIRT6 or ACER3 or SIRT1 or SIRT5 or OARD1 or ACY3 or MACROD1 or NAAA or SIRT3 or NTAQ1 or NTAN1 or MACROD2 or SIRT7
   Evidence: PMID 11669511, 8898873

4. MAR05336, EC 3.5.1.-
   2 H2O + S-[2-carboxy-1-(1H-imidazol-4-yl)ethyl]glutathione <=> glutamate + glycine + S-[2-carboxy-1-(1H-imidazol-4-yl)ethyl]-L-cysteine  (cytosol)
   Genes: SIRT2 or SIRT6 or ACER3 or SIRT1 or SIRT5 or OARD1 or ACY3 or MACROD1 or NAAA or SIRT3 or NTAQ1 or NTAN1 or MACROD2 or SIRT7

5. 5-Formiminotetrahydrofolate:L-glutamate N-formiminotransferase, EC 2.1.2.5
   5-formiminotetrahydrofolate + glutamate <=> H+ + N-formimino-L-glutamate + THF  (cytosol)
   Genes: FTCD
   Evidence: PMID 10773664, 13672973, 14697341, 15272307, 7050870, 9677387
   Rhea 15097; KEGG R02287; MetaNetX MNXR100281

6. MAR05340, EC 3.5.1.-
   H2O + S-[2-carboxy-1-(1H-imidazol-4-yl)ethyl]-L-cysteine => NH4+ + S-[2-carboxy-1-(1H-imidazol-4-yl)ethyl]-3-thiolactate  (cytosol)
   Genes: SIRT2 or SIRT6 or ACER3 or SIRT1 or SIRT5 or OARD1 or ACY3 or MACROD1 or NAAA or SIRT3 or NTAQ1 or NTAN1 or MACROD2 or SIRT7
   Evidence: PMID 11669511
   MetaNetX MNXR103990

7. Imidazole acetaldehyde:NAD+ oxidoreductase, EC 1.2.1.4, 1.2.1.5
   H2O + imidazole-4-acetaldehyde + NAD+ => 2 H+ + imidazole-4-acetate + NADH  (mitochondria)
   Genes: ALDH2 or ALDH1B1 or ALDH7A1
   Rhea 31060, 31059; KEGG R04065; MetaNetX MNXR95745

8. Formation of homocarnosine, EC 6.3.2.11
   4-aminobutyrate + ATP + histidine => AMP + H+ + homocarnosine + PPi  (cytosol)
   Genes: CARNS1
   Evidence: PMID 448355, 487087
   Rhea 59568; KEGG R01991; MetaNetX MNXR105344

9. Hydrolysis of homocarnosine, EC 3.4.13.18, 3.4.13.20
   H2O + homocarnosine => 4-aminobutyrate + histidine  (cytosol)
   Genes: CNDP2 or CNDP1
   Evidence: PMID 2334521, 4026801
   Rhea 59572; KEGG R01992; MetaNetX MNXR95133

10. L-histidine carboxy-lyase (histamine-forming), EC 4.1.1.22, 4.1.1.28
   H+ + histidine => CO2 + histamine  (cytosol)
   Genes: DDC or HDC
   Evidence: PMID 11513473, 6778871
   Rhea 20840; KEGG R01167; MetaNetX MNXR100581

11. S-Adenosyl-L-methionine:histamine N-tele-methyltransferase, EC 2.1.1.8
   histamine + SAM => H+ + N-methylhistamine + SAH  (cytosol)
   Genes: HNMT
   Rhea 19302, 19301; KEGG R02155; MetaNetX MNXR104271

12. N-methylhistamine:oxygen oxidoreductase (deaminating), EC 1.4.3.4
   H2O + N-methylhistamine + O2 => H+ + H2O2 + methylimidazole-acetaldehyde + NH3  (cytosol)
   Genes: AOC1 or MAOB or AOC3 or AOC2 or MAOA
   KEGG R04674; MetaNetX MNXR101554, MNXR109037

13. 3-Methylimidazole acetaldehyde:NAD+ oxidoreductase, EC 1.2.1.5
   H2O + methylimidazole-acetaldehyde + NAD+ => 2 H+ + methylimidazoleacetic acid + NADH  (cytosol)
   Genes: ALDH3B1 or ALDH3A1 or ALDH3B2 or ALDH1A3
   KEGG R04996; MetaNetX MNXR101326, MNXR109276

14. 1H-Imidazole-4-ethanamine:oxygen oxidoreductase (deaminating) (copper-containing), EC 1.4.3.6, 1.4.3.21, 1.4.3.22
   H2O + histamine + O2 => H+ + H2O2 + imidazole-4-acetaldehyde + NH3  (cytosol)
   Genes: AOC1 or AOC3 or AOC2
   Rhea 25625; KEGG R02150; MetaNetX MNXR95850

15. Imidazole acetaldehyde:NAD+ oxidoreductase, EC 1.2.1.3
   H2O + imidazole-4-acetaldehyde + NAD+ => 2 H+ + imidazole-4-acetate + NADH  (cytosol)
   Genes: ALDH3A2 or ALDH2 or ALDH1B1 or ALDH9A1 or ALDH7A1
   Rhea 31060, 31059; KEGG R04065; MetaNetX MNXR95745

16. L-histidine ammonia-lyase (urocanate-forming), EC 4.3.1.3
   histidine => H+ + NH3 + urocanate  (cytosol)
   Genes: HAL
   Evidence: PMID 9432011
   Rhea 21233, 21232; KEGG R01168; MetaNetX MNXR100639

17. 4,5-Dihydro-4-oxo-5-imidazolepropanoate hydro-lyase, EC 4.2.1.49
   H2O + urocanate => 4-imidazolone-5-propanoate  (cytosol)
   Genes: UROC1
   Evidence: PMID 14702039
   Rhea 13101; KEGG R02914; MetaNetX MNXR105150

18. 4-imidazolone-5-propanoate amidohydrolase, EC 3.5.2.7
   4-imidazolone-5-propanoate + H2O => H+ + N-formimino-L-glutamate  (cytosol)
   Genes: AMDHD1
   Evidence: PMID 13739526, 13914653
   Rhea 23660; KEGG R02288; MetaNetX MNXR100896

19. MAR05337, EC 2.5.1.-
   GSH + urocanate <=> S-[2-carboxy-1-(1H-imidazol-4-yl)ethyl]glutathione  (cytosol)
   Genes: COX10 or ARID4B or DHDDS or UBIAD1 or TYW2
   Evidence: PMID 11669511
   MetaNetX MNXR103989

20. Formation of Methyl-Histidine, EC 2.1.1.-
   histidine + SAM <=> H+ + SAH + 3-Methylhistidine  (cytosol)
   Evidence: PMID 21962087

Genes: CARNS1, CNDP2, CNDP1, NAA10, NAA60, NAA30, NAA11, NAA15, NAA20, DDC, HDC, HNMT, AOC1, MAOB, AOC3, AOC2, MAOA, ALDH3B1, ALDH3A1, ALDH3B2, ALDH1A3, HAL, FTCD, AMDHD1, UROC1, SIRT2, SIRT6, ACER3, SIRT1, SIRT5, OARD1, ACY3, MACROD1, NAAA, SIRT3, NTAQ1, NTAN1, MACROD2, SIRT7, COX10, ARID4B, DHDDS, UBIAD1, TYW2, ELOVL5, ELOVL1, ELOVL4, ELOVL3, ELOVL7, ELOVL6, ELOVL2, ALDH3A2, ALDH2, ALDH1B1, ALDH9A1, ALDH7A1